KBase model GCF_000183345.1: beta-Alanine metabolism
Organism: Escherichia coli O83:H1 str. NRG 857C
3 reactions and 4 genes.
The model file names no subsystems; reactions are grouped by the subsystem or pathway that their identifiers have in BiGG, VMH, KEGG or MetaCyc, so a group may be only a fragment of its pathway.

1. 3-Hydroxypropionyl-CoA hydro-lyase (rxn02181_c0), EC 4.2.1.116, 4.2.1.17
   3-Hydroxypropanoyl-CoA <=> H2O + Acrylyl-CoA  (cytosol)
   Genes: NRG857_11850 and NRG857_19200

2. L-aspartate 1-carboxy-lyase (beta-alanine-forming) (rxn00346_c0), EC 4.1.1.11, 4.1.1.15
   L-Aspartate + H+ => CO2 + beta-Alanine  (cytosol)
   Genes: NRG857_00680

3. (R)-Pantoate:beta-alanine ligase (AMP-forming) (rxn01791_c0), EC 6.3.2.1
   ATP + beta-Alanine + Pantoate => PPi + AMP + 2 H+ + PAN  (cytosol)
   Genes: NRG857_00690